# Cardiolipin Biosynthesis CL(16:0/16:1(9Z)/20:1(11Z)/20:1(13Z)) (SMP0011723, PW012581)

Organism: Saccharomyces cerevisiae
Category: Metabolic

## Description
The biosynthesis of cardiolipin (CL) begins in the endoplasmic reticulum. Glycerone phosphate interacts with an NADPH resulting in the release of NADP and glycerol 3-phosphate. Glycerol 3-phosphate reacts with glycerol-3-phosphate O-acyltransferase resulting in the release of 1-acyl-sn-glycerol 3-phosphate (lysophosphatidic acid or LysoPA). The resulting compound reacts with an acyl-CoA via lysophosphatidate acyltransferase, resulting in the release of a phosphatidic acid (PA or 1,2-diacyl-sn-glycerol 3-phosphate). Phosphatidic acid is transported to the mitochondrial outer membrane. Once in, it gets transported into the mitochondrial inner membrane. The phosphatidic acid reacts with cytidine triphosphate through a phosphatidate cytidyltransferase resulting in the release of a CDP-diacylglycerol (CDP-DG). The resulting compound reacts with a glycerol 3-phosphate through a CDP-diacylglycerol-glycerol-3-phosphate 3-phosphatidyltransferase resulting in the release of cytidine monophosphate and phosphatidylglycerophosphate (PGP). PGP reacts with phosphatidylglycerophosphatase GEP4 resulting in the release of phosphatidylglycerol (PG). PG reacts with a CDP-DG through a cardiolipin synthase resulting in the release of CL and cytidine monophosphate. Cardiolipin remodelling begins with the removal of an acyl chain to form 1-monolysocardiolipin (1-MLCL) via the lipase Cld1p. This is followed by the enzyme Taz1p transferring an acyl chain from a phospholipid (e.g. phosphatidylcholine) to reform cardiolipin.

## Reactions
1. Hydrogen Ion + Glycerone phosphate + NADPH => NADP + Glycerol 3-phosphate
2. (2E)-Hexadecenoyl-CoA + Glycerol 3-phosphate => Coenzyme A + 1-palmitoylglycerol 3-phosphate; enzyme: Glycerol-3-phosphate O-acyltransferase (GPT2, SCT1)
3. Palmityl-CoA + 1-palmitoylglycerol 3-phosphate => Coenzyme A + PA(16:0/16:1(9Z)); enzyme: oleoyl-CoA: lysophosphatidate acyltransferase (LOA1, ALE1, TGL4, SLC1, TGL5)
4. Transport: PA(16:0/16:1(9Z)) [Mitochondrial Outer Membrane] => PA(16:0/16:1(9Z)) [Inner Membrane]; transporter: Ups1/Mdm35p heterodimer (UPS1, MDM35)
5. Transport: PA(16:0/16:1(9Z)) [Endoplasmic Reticulum] => PA(16:0/16:1(9Z)) [Mitochondrial Outer Membrane]; transporter: ERMES COMPLEX (MMM1, MDM12, MDM10, MDM34)
6. PA(16:0/16:1(9Z)) + Cytidine triphosphate + Hydrogen Ion => CDP-DG(16:0/16:1(9Z)) + Pyrophosphate; enzyme: Phosphatidate cytidylyltransferase (CDS1, TAM41); EC 2.7.7.41
7. CDP-DG(16:0/16:1(9Z)) + Glycerol 3-phosphate => PGP(16:0/16:1(9Z)) + Cytidine monophosphate + Hydrogen Ion; enzyme: CDP-diacylglycerol--glycerol-3-phosphate 3-phosphatidyltransferase (PGS1); EC 2.7.8.5
8. PGP(16:0/16:1(9Z)) + Water => PG(16:0/16:1(9Z)) + Phosphate; enzyme: Phosphatidylglycerophosphatase GEP4, mitochondrial (GEP4); EC 3.1.3.27
9. PG(16:0/16:1(9Z)) + CDP-DG(20:1(11Z)/20:1(13Z)) => Cytidine monophosphate + Hydrogen Ion + CL(16:0/16:1(9Z)/20:1(11Z)/20:1(13Z)); enzyme: Cardiolipin synthase (CMP-forming) (CRD1); EC 2.7.8.41
10. CL(16:0/16:1(9Z)/20:1(11Z)/20:1(13Z)) => CL(16:0/16:1(9Z)/20:1(11Z)/20:1(13Z)) (the change is not specified)
11. CL(16:0/16:1(9Z)/20:1(11Z)/20:1(13Z)) => 1-MLCL(0:0/16:0/16:0/16:0); enzyme: lipase Cldp1 (CENPK1137D_3078)
12. 1-MLCL(0:0/16:0/16:0/16:0) => 2-MLCL(16:0/16:0/16:0/0:0)
13. 2-MLCL(16:0/16:0/16:0/0:0) => 2-MLCL(16:0/16:0/16:0/0:0) (the change is not specified)
14. 2-MLCL(16:0/16:0/16:0/0:0) => CL(16:0/16:1(9Z)/20:1(11Z)/20:1(13Z)); enzyme: transacylase Taz1p (CENPK1137D_1833)

## Proteins
Glycerol-3-phosphate O-acyltransferase 2 (GPT2, P36148); Glycerol-3-phosphate O-acyltransferase 1 (SCT1, P32784); acyl-CoA:lyso-phospholipid acyltransferase (ALE1, Q08548); Probable 1-acyl-sn-glycerol-3-phosphate acyltransferase (SLC1, P33333); Lipase 4 (TGL4, P36165); Lysophosphatidic acid:oleoyl-CoA acyltransferase 1 (LOA1, Q06508); Lipase 5 (TGL5, Q12043); CDP-diacylglycerol--glycerol-3-phosphate 3-phosphatidyltransferase (PGS1, P25578); Phosphatidate cytidylyltransferase, mitochondrial (TAM41, P53230); Phosphatidylglycerophosphatase GEP4, mitochondrial (GEP4, P38812); Protein UPS1, mitochondrial (UPS1, Q05776); Mitochondrial distribution and morphology protein 34 (MDM34, P53083); Phosphatidate cytidylyltransferase (CDS1, P38221); Mitochondrial distribution and morphology protein 35 (MDM35, O60200); Maintenance of mitochondrial morphology protein 1 (MMM1, P41800); Mitochondrial distribution and morphology protein 10 (MDM10, P18409); Mitochondrial distribution and morphology protein 12 (MDM12, Q92328); Cardiolipin synthase (CMP-forming) (CRD1, Q07560); lipase Cldp1 (CENPK1137D_3078, N1P9W4); transacylase Taz1p (CENPK1137D_1833, N1NWI7)

## Metabolites
(2E)-Hexadecenoyl-CoA; 1-MLCL(0:0/16:0/16:0/16:0); 1-palmitoylglycerol 3-phosphate; 2-MLCL(16:0/16:0/16:0/0:0); CDP-DG(16:0/16:1(9Z)); CDP-DG(20:1(11Z)/20:1(13Z)); CL(16:0/16:1(9Z)/20:1(11Z)/20:1(13Z)); Coenzyme A; Cytidine monophosphate; Cytidine triphosphate; Glycerol 3-phosphate; Glycerone phosphate; Hydrogen Ion; NADP; NADPH; PA(16:0/16:1(9Z)); PG(16:0/16:1(9Z)); PGP(16:0/16:1(9Z)); Palmityl-CoA; Phosphate; Pyrophosphate; Water

## References
PMID 24184646